C_ramosum (behzadk/ParaGEM): Transport, Outer Membrane Porin
Organism: an organism or community that the file does not name
32 reactions and 1 gene.
The model file names no subsystems; reactions are grouped by the subsystem or pathway that their identifiers have in BiGG, VMH, KEGG or MetaCyc, so a group may be only a fragment of its pathway.

1. D-alanyl-D-alanine (DalaDala) transport via diffusion (extracellular to periplasm) (ALAALAtex)
   D-Alanyl-D-alanine [extracellular space] <-> D-Alanyl-D-alanine [periplasm]

2. L-arginine transport via diffusion (extracellular to periplasm) (ARGtex)
   L-Arginine [extracellular space] <-> L-Arginine [periplasm]

3. Cadmium (Cd+2) transport via diffusion (extracellular to periplasm) (CD2tex)
   Cadmium [extracellular space] <-> Cadmium [periplasm]

4. Cellobiose transport transport via diffusion extracellular to periplasm (CLBtex)
   Cellobiose [extracellular space] <-> Cellobiose [periplasm]
   Genes: EDS19512_1

5. Cellobiose transport via permease (CLBtpp)
   Cellobiose [periplasm] -> Cellobiose [cytosol]

6. Chloride (Cl-1) transport via diffusion (extracellular to periplasm) (CLtex)
   Chloride [extracellular space] <-> Chloride [periplasm]

7. Cobalt (Co+2) transport via diffusion (extracellular to periplasm) (COBALT2tex)
   Co2+ [extracellular space] <-> Co2+ [periplasm]

8. Copper (Cu+2) transport via diffusion (extracellular to periplasm) (CU2tex)
   Cu2+ [extracellular space] <-> Cu2+ [periplasm]

9. D-Alanine transport via diffusion (extracellular to periplasm) (DALAtex)
   D-Alanine [extracellular space] <-> D-Alanine [periplasm]

10. D-arabinose transport via diffusion (extracellular to periplasm) (DARBtex)
   D Arabinose [extracellular space] <-> D Arabinose [periplasm]
   Genes: EDS19512_1

11. D-fructose transport via diffusion (extracellular to periplasm) (FRUtex)
   D-Fructose [extracellular space] <-> D-Fructose [periplasm]

12. Glycero-3-phosphoethanolamine transport via diffusion (extracellular to periplasm) (G3PEtex)
   Sn-Glycero-3-phosphoethanolamine [extracellular space] <-> Sn-Glycero-3-phosphoethanolamine [periplasm]

13. D-galactose transport via diffusion (extracellular to periplasm) (GALtex)
   D-Galactose [extracellular space] <-> D-Galactose [periplasm]

14. Glucose transport via diffusion (extracellular to periplasm) (GLCtex)
   D-Glucose [extracellular space] <-> D-Glucose [periplasm]

15. L-glutamine transport via diffusion (extracellular to periplasm) (GLNtex)
   L-Glutamine [extracellular space] <-> L-Glutamine [periplasm]

16. H2O transport via diffusion (extracellular to periplasm) (H2Otex)
   H2O [extracellular space] <-> H2O [periplasm]
   Genes: none (spontaneous)

17. H2s transport via diffusion (extracellular to periplasm) (H2Stex)
   Hydrogen sulfide [extracellular space] <-> Hydrogen sulfide [periplasm]

18. Inositol transport via diffusion (extracellular to periplasm) (INSTtex)
   Myo-Inositol [extracellular space] <-> Myo-Inositol [periplasm]

19. Lactose transport via diffusion (extracellular to periplasm) (LCTStex)
   Lactose [extracellular space] <-> Lactose [periplasm]

20. 2-O-alpha-mannosyl-D-glycerate transport via diffusion (extracellular to periplasm) (MANGLYCtex)
   2(alpha-D-Mannosyl)-D-glycerate [extracellular space] <-> 2(alpha-D-Mannosyl)-D-glycerate [periplasm]

21. Magnesium (Mg+2) transport via diffusion (extracellular to periplasm) (MG2tex)
   Magnesium [extracellular space] <-> Magnesium [periplasm]

22. Manganese (Mn+2) transport via diffusion (extracellular to periplasm) (MNtex)
   Mn2+ [extracellular space] <-> Mn2+ [periplasm]

23. Nitrious oxide transport via diffusion (extracellular to periplasm) (N2Otex)
   Nitrous oxide [extracellular space] <-> Nitrous oxide [periplasm]

24. Ammonia transport via diffusion (extracellular to periplasm) (NH4tex)
   Ammonium [extracellular space] <-> Ammonium [periplasm]
   Genes: none (spontaneous)

25. Putrescine transport via diffusion (extracellular to periplasm) (PTRCtex)
   Putrescine [extracellular space] <-> Putrescine [periplasm]

26. Pyridoxamine transport via diffusion (extracellular) (PYDAMtex)
   Pyridoxamine [extracellular space] <-> Pyridoxamine [periplasm]

27. Pyridoxal transport via diffusion (extracellular) (PYDXtex)
   Pyridoxal [extracellular space] <-> Pyridoxal [periplasm]

28. Pyruvate transport via diffusion (extracellular to periplasm) (PYRtex)
   Pyruvate [extracellular space] <-> Pyruvate [periplasm]

29. Raffinose transport transport via diffusion extracellular to periplasm (RAFFtex)
   Raffinose [extracellular space] <-> Raffinose [periplasm]
   Genes: EDS19512_1

30. Sulfate transport via diffusion (extracellular to periplasm) (SO4tex)
   Sulfate [extracellular space] <-> Sulfate [periplasm]

31. Uracil transport via diffusion (extracellular to periplasm) (URAtex)
   Uracil [extracellular space] <-> Uracil [periplasm]

32. Zinc (Zn+2) transport via diffusion (extracellular to periplasm) (Zn2tex)
   Zinc [extracellular space] <-> Zinc [periplasm]